One subsystem of KBase model GCF_001314305.1, a genome-scale metabolic model of Stenotrophomonas acidaminiphila: 15 reactions and 8 genes.
The model file names no subsystems; reactions are grouped by the subsystem or pathway that their identifiers have in BiGG, VMH, KEGG or MetaCyc, so a group may be only a fragment of its pathway.

1. L-Tyrosine:2-oxoglutarate aminotransferase, EC 2.6.1.1, 2.6.1.5, 2.6.1.57
   2-Oxoglutarate + L-Tyrosine ⇌ L-Glutamate + p-hydroxyphenylpyruvate  (cytosol)
   Genes: AOT14_RS08165 or AOT14_RS10160
   KEGG R00734

2. 4-Hydroxyphenylpyruvate:oxygen oxidoreductase (hydroxylating,decarboxylating), EC 1.13.11.27
   O2 + p-hydroxyphenylpyruvate ⇌ CO2 + Homogentisate  (cytosol)
   Genes: AOT14_RS15965
   KEGG R02521

3. rxn03397_c0, EC 2.1.1.201
   S-Adenosyl-L-methionine + 2-Octaprenyl-6-methoxy-1,4-benzoquinone → S-Adenosyl-homocysteine + H+ + 2-Octaprenyl-3-methyl-6-methoxy-1,4-benzoquinone  (cytosol)
   KEGG R04990

4. 3-demethylubiquinone-9 3-o-methyltransferase, EC 2.1.1.64
   S-Adenosyl-L-methionine + 2-Octaprenyl-3-methyl-5-hydroxy-6-methoxy-1,4-benzoquinone ⇌ S-Adenosyl-homocysteine + H+ + Ubiquinone-8  (cytosol)
   Genes: AOT14_RS07720
   KEGG R05614

5. S-adenosyl-L-methionine:3-(all-trans-octaprenyl)benzene-1,2-diol 2-O-methyltransferase, EC 2.1.1.222
   S-Adenosyl-L-methionine + 2-Octaprenyl-6-hydroxyphenol ⇌ S-Adenosyl-homocysteine + H+ + 2-Octaprenyl-6-methoxyphenol  (cytosol)
   Genes: AOT14_RS07720
   KEGG R04988

6. 2-Octaprenyl-3-methyl-6-methoxy-1,4-benzoquinone ,NADPH2:oxygen oxidoreductase, EC 1.14.13.-
   NADPH + O2 + H+ + 2-Octaprenyl-3-methyl-6-methoxy-1,4-benzoquinone → H2O + NADP + 2-Octaprenyl-3-methyl-5-hydroxy-6-methoxy-1,4-benzoquinone  (cytosol)
   Genes: AOT14_RS14340
   KEGG R06146

7. (1R,6R)-6-hydroxy-2-succinylcyclohexa-2,4-diene-1-carboxylate hydrolyase (2-succinylbenzoate-forming), EC 4.2.1.113
   SHCHC → H2O + Succinylbenzoate  (cytosol)
   KEGG R04031

8. O-Succinylbenzoate:CoA ligase (AMP-forming), EC 6.2.1.26
   ATP + CoA + Succinylbenzoate → PPi + AMP + H+ + Succinylbenzoyl-CoA  (cytosol)
   KEGG R04030

9. O-Succinylbenzoyl-CoA 1,4-dihydroxy-2-naphthoate-lyase, EC 4.1.3.36
   Succinylbenzoyl-CoA → CoA + 1-4-Dihydroxy-2-naphthoate  (cytosol)
   KEGG R04150

10. Chorismate hydroxymutase, EC 5.4.4.2, 5.4.99.6
   Chorismate → Isochorismate  (cytosol)
   KEGG R01717

11. chorismate pyruvate-lyase (4-hydroxybenzoate-forming), EC 4.1.3.40
   Chorismate → Pyruvate + 4-Hydroxybenzoate  (cytosol)
   KEGG R01302

12. solanesyl-diphosphate:4-hydroxybenzoate nonaprenyltransferase, EC 2.5.1.39
   4-Hydroxybenzoate + Solanesyl diphosphate ⇌ PPi + H+ + Nonaprenyl-4-hydroxybenzoate  (cytosol)
   Genes: AOT14_RS02300
   KEGG R07273

13. all-trans-octaprenyl-diphosphate:4-hydroxybenzoate 3-octaprenyltransferase, EC 2.5.1.-, 2.5.1.39
   4-Hydroxybenzoate + Farnesylfarnesylgeraniol → PPi + H+ + 3-Octaprenyl-4-hydroxybenzoate  (cytosol)
   Genes: AOT14_RS02300
   KEGG R05615

14. 3-octaprenyl-4-hydroxybenzoate carboxy-lyase, EC 4.1.1.-
   H+ + 3-Octaprenyl-4-hydroxybenzoate → CO2 + 2-Octaprenylphenol  (cytosol)
   Genes: AOT14_RS03160
   KEGG R04986

15. rxn03394, EC 1.14.13.-
   NADPH + O2 + H+ + 2-Octaprenylphenol → H2O + NADP + 2-Octaprenyl-6-hydroxyphenol  (cytosol)
   Genes: AOT14_RS17050
   KEGG R04987

Subsystem: Ubiquinone and other terpenoid-quinone biosynthesis